A KEGG organism pathway
Organism: Azospirillum sp. TSA2s (Prokaryotes > Bacteria > Alphaproteobacteria > Azospirillum)
Derived from the reference map by orthology, which does not show that the pathway is active here.
Only part of this genome's gene assignments is listed here.

## Reaction sequence 1
Step 1: Acetyl-CoA + Oxaloacetate <=> Citrate. Citrate + CoA <=> Acetyl-CoA + H2O + Oxaloacetate (R00351, EC 2.3.3.1). Catalysed by citrate synthase: E6C67_11695.
Step 2: Citrate <=> cis-Aconitate. Citrate <=> cis-Aconitate + H2O (R01325, EC 4.2.1.3). Catalysed by aconitate hydratase 2 / 2-methylisocitrate dehydratase: acnB (E6C67_15580); aconitate hydratase A / 2-methylisocitrate dehydratase: acnA (E6C67_25420).
Step 3: cis-Aconitate <=> Isocitrate. Isocitrate <=> cis-Aconitate + H2O (R01900, EC 4.2.1.3). Catalysed by aconitate hydratase 2 / 2-methylisocitrate dehydratase: acnB; aconitate hydratase A / 2-methylisocitrate dehydratase: acnA.
Step 4: Isocitrate => Glyoxylate. Isocitrate <=> Succinate + Glyoxylate (R00479, EC 4.1.3.1). Catalysed by isocitrate/methylisocitrate lyase: aceA (E6C67_01275).
Step 5: Acetyl-CoA + Glyoxylate <=> (S)-Malate. (S)-Malate + CoA <=> Acetyl-CoA + H2O + Glyoxylate (R00472, EC 2.3.3.9). Catalysed by malate synthase: aceB (E6C67_29590).
Step 6: (S)-Malate <=> Oxaloacetate. (S)-Malate + NAD+ <=> Oxaloacetate + NADH + H+ (R00342, EC 1.1.1.37). Catalysed by malate dehydrogenase: mdh (E6C67_26050).

## Reaction sequence 2
Step 1: Propanoyl-CoA => (S)-Methylmalonyl-CoA. ATP + Propanoyl-CoA + HCO3- <=> ADP + Orthophosphate + (S)-Methylmalonyl-CoA (R01859, EC 6.4.1.3). Catalysed by propionyl-CoA carboxylase beta subunit: E6C67_14580.
Step 2: (S)-Methylmalonyl-CoA => (R)-Methylmalonyl-CoA. (R)-Methylmalonyl-CoA <=> (S)-Methylmalonyl-CoA (R02765, EC 5.1.99.1). Catalysed by methylmalonyl-CoA/ethylmalonyl-CoA epimerase: mce (E6C67_23860).
Step 3: (R)-Methylmalonyl-CoA <=> Succinyl-CoA (R00833, EC 5.4.99.2). Catalysed by methylmalonyl-CoA mutase: scpA (E6C67_14570).

## Further reactions
* (2S)-Ethylmalonyl-CoA <=> (2R)-Ethylmalonyl-CoA (R09979, EC 5.1.99.1). Catalysed by methylmalonyl-CoA/ethylmalonyl-CoA epimerase: mce.
* D-Ribulose 1,5-bisphosphate => 2-Phosphoglycolate + 3-Phospho-D-glycerate. D-Ribulose 1,5-bisphosphate + Oxygen <=> 3-Phospho-D-glycerate + 2-Phosphoglycolate (R03140, EC 4.1.1.39). Catalysed by ribulose-bisphosphate carboxylase small chain: E6C67_07350.
* 2-Phosphoglycolate => Glycolate. 2-Phosphoglycolate + H2O <=> Glycolate + Orthophosphate (R01334, EC 3.1.3.18). Catalysed by phosphoglycolate phosphatase: E6C67_34685.
* Glycolate + Oxygen <=> Glyoxylate + Hydrogen peroxide (R00475, EC 1.1.3.15). Catalysed by glycolate dehydrogenase FAD-binding subunit: glcE (E6C67_30065); glycolate dehydrogenase iron-sulfur subunit: glcF (E6C67_30070).
* Glyoxylate + L-Glutamate => 2-Oxoglutarate + Glycine. Glycine + 2-Oxoglutarate <=> Glyoxylate + L-Glutamate (R00372, EC 2.6.1.44). Catalysed by alanine-glyoxylate transaminase / serine-glyoxylate transaminase / serine-pyruvate transaminase: E6C67_10255.
* Glyoxylate => Glycine. L-Alanine + Glyoxylate <=> Pyruvate + Glycine (R00369, EC 2.6.1.44). Catalysed by alanine-glyoxylate transaminase / serine-glyoxylate transaminase / serine-pyruvate transaminase: E6C67_10255.
* L-Serine + Glyoxylate <=> Hydroxypyruvate + Glycine (R00588, EC 2.6.1.45). Catalysed by alanine-glyoxylate transaminase / serine-glyoxylate transaminase / serine-pyruvate transaminase: E6C67_10255.
* Glycine => Ammonia. Glycine + Tetrahydrofolate + NAD+ <=> 5,10-Methylenetetrahydrofolate + Ammonia + CO2 + NADH + H+ (R01221, EC 1.4.1.27). Catalysed by glycine cleavage system T protein (aminomethyltransferase): gcvT (E6C67_34905); glycine cleavage system H protein: gcvH (E6C67_34900).
* Glyoxylate => 2-Hydroxy-3-oxopropanoate. 2 Glyoxylate <=> 2-Hydroxy-3-oxopropanoate + CO2 (R00013, EC 4.1.1.47). Catalysed by tartronate-semialdehyde synthase: gcl (E6C67_20970).
* Formate <=> CO2. Formate + NAD+ <=> H+ + CO2 + NADH (R00519, EC 1.17.1.9). Catalysed by formate dehydrogenase iron-sulfur subunit: E6C67_21700.
* Oxalyl-CoA => Formyl-CoA. Oxalyl-CoA <=> Formyl-CoA + CO2 (R01908, EC 4.1.1.8). Catalysed by oxalyl-CoA decarboxylase: E6C67_20940.
* Formyl-CoA => Oxalyl-CoA + Formate. Formyl-CoA + Oxalate <=> Formate + Oxalyl-CoA (R07290, EC 2.8.3.16). Catalysed by formyl-CoA transferase: frc (E6C67_14080), frc (E6C67_20935), frc (E6C67_26090).
* Glycolate => Glyoxylate. Glycolate + Acceptor <=> Glyoxylate + Reduced acceptor (R00476, EC 1.1.99.14). Catalysed by glycolate dehydrogenase FAD-binding subunit: glcE; glycolate dehydrogenase iron-sulfur subunit: glcF.
* Hydroxypyruvate <=> 2-Hydroxy-3-oxopropanoate (R01394, EC 5.3.1.22). Catalysed by hydroxypyruvate isomerase: hyi (E6C67_01020).
* Acetate => Acetyl-CoA. ATP + Acetate + CoA <=> AMP + Diphosphate + Acetyl-CoA (R00235, EC 6.2.1.1). Catalysed by acetyl-CoA synthetase: E6C67_20005, acs (E6C67_25380).
* N-Formylderivatives => Formate. N-Formyl-L-glutamate + H2O <=> Formate + L-Glutamate (R00525, EC 3.5.1.68). Catalysed by N-formylglutamate deformylase: hutG (E6C67_15005), hutG (E6C67_33510).
* N-Formylderivatives => Formate. 10-Formyltetrahydrofolate + H2O <=> Formate + Tetrahydrofolate (R00944, EC 3.5.1.10). Catalysed by formyltetrahydrofolate deformylase: purU (E6C67_20890).

This pathway is Glyoxylate and dicarboxylate metabolism - Azospirillum sp. TSA2s.
KEGG pathway azp00630
Class: Metabolism > Carbohydrate metabolism

## Modules complete in this genome
* Glyoxylate cycle (M00012)
